One subsystem of KBase model GCF_000020965.1, a genome-scale metabolic model of Dictyoglomus thermophilum H-6-12: 5 reactions and 9 genes.
The model file names no subsystems; reactions are grouped by the subsystem or pathway that their identifiers have in BiGG, VMH, KEGG or MetaCyc, so a group may be only a fragment of its pathway.

reaction | equation | compartment | EC | gene rule | PMID
cellobiose glucohydrolase | H2O + CELB => 2 beta-D-Glucose | cytosol | 3.2.1.21 | DICTH_RS09425 and DICTH_RS01230 and DICTH_RS01655 and DICTH_RS08185 and DICTH_RS00245 | -
cellobiose glucohydrolase | H2O + CELB => 2 D-Glucose | cytosol | 3.2.1.21, 3.2.1.74 | DICTH_RS09425 and DICTH_RS01230 and DICTH_RS01655 and DICTH_RS08185 and DICTH_RS00245 | -
alpha,alpha-Trehalose glucohydrolase | H2O + TRHL <=> 2 D-Glucose | cytosol | 3.2.1.28 | DICTH_RS00670 | -
Maltose alpha-D-glucosylmutase | TRHL => Maltose | cytosol | 5.4.99.16 | - | -
maltose glucohydrolase | H2O + Maltose => 2 D-Glucose | cytosol | 3.2.1.20 | DICTH_RS09185 and DICTH_RS09115 and DICTH_RS02290 | -

Subsystem: Starch and sucrose metabolism